Gut microbiome atlas model msp_0189: D-Alanine metabolism
Organism: Blautia sp. CAG:237 (metagenomic species pangenome msp_0189)
3 reactions.
The model file names no subsystems; reactions are grouped by the subsystem or pathway that their identifiers have in BiGG, VMH, KEGG or MetaCyc, so a group may be only a fragment of its pathway.

1. L-Alanine racemase (rxn00283), EC 5.1.1.1
   L-Alanine ⇌ D-Alanine  (cytosol)

2. D-Alanine:2-oxoglutarate aminotransferase (rxn00849), EC 2.6.1.21
   2-Oxoglutarate + D-Alanine ⇌ Pyruvate + D-Glutamate  (cytosol)

3. D-AlanineD-Alanine ligase (ADP-forming) (rxn00851), EC 6.3.2.4
   ATP + 2 D-Alanine → ADP + Phosphate + H+ + Ala-Ala  (cytosol)